KBase model GCF_000230695.2: Transport, Inner Membrane
Organism: Rhodanobacter denitrificans
22 reactions and 11 genes.
The model file names no subsystems; reactions are grouped by the subsystem or pathway that their identifiers have in BiGG, VMH, KEGG or MetaCyc, so a group may be only a fragment of its pathway.

- H2O [cytosol] + ATP [cytosol] + Cbl [extracellular space] => ADP [cytosol] + Phosphate [cytosol] + H+ [cytosol] + Cbl [cytosol]. Cob(1)alamin transport via ABC system (EC 3.6.3.33), encoded by R2APBS1_RS00670.
- L-Lysine [extracellular space] + H+ [extracellular space] + Cadaverine [cytosol] <=> L-Lysine [cytosol] + H+ [cytosol] + Cadaverine [extracellular space]. Lysine/Cadaverine antiporter, encoded by R2APBS1_RS03840.
- Phosphoenolpyruvate [cytosol] + GLUM [extracellular space] <=> Pyruvate [cytosol] + D-Glucosamine phosphate [cytosol]. D-glucosamine transport via PEP:Pyr PTS, encoded by R2APBS1_RS15275.
- Phosphoenolpyruvate [cytosol] + D-Fructose [extracellular space] <=> Pyruvate [cytosol] + D-fructose-1-phosphate [cytosol]. D-fructose transport via PEP:Pyr PTS, encoded by R2APBS1_RS15275.
- Phosphoenolpyruvate [cytosol] + D-Mannitol [extracellular space] <=> Pyruvate [cytosol] + D-mannitol-1-phosphate [cytosol]. mannitol transport via PEP:Pyr PTS, encoded by R2APBS1_RS15275.
- Phosphoenolpyruvate [cytosol] + Maltose [extracellular space] <=> Pyruvate [cytosol] + maltose-6-phosphate [cytosol]. maltose transport via PEP:Pyr PTS, encoded by R2APBS1_RS15275.
- Phosphoenolpyruvate [cytosol] + Sucrose [extracellular space] <=> Pyruvate [cytosol] + 6-Phosphosucrose [cytosol]. sucrose transport via PEP:Pyr PTS, encoded by R2APBS1_RS15275.
- Phosphoenolpyruvate [cytosol] + Dulcose [extracellular space] <=> Pyruvate [cytosol] + Galactitol 1-phosphate [cytosol]. Galactitol transport via PEP:Pyr PTS, encoded by R2APBS1_RS15275.
- Phosphoenolpyruvate [cytosol] + N-Acetyl-D-glucosamine [extracellular space] <=> Pyruvate [cytosol] + N-Acetyl-D-glucosamine 6-phosphate [cytosol]. N-Acetyl-D-glucosamine transport via PEP:Pyr PTS, encoded by R2APBS1_RS15275.
- Phosphoenolpyruvate [cytosol] + Ursin [extracellular space] <=> Pyruvate [cytosol] + Arbutin-6P [cytosol]. arbutin transport via PEP:Pyr PTS, encoded by R2APBS1_RS15275.
- Phosphoenolpyruvate [cytosol] + Sorbitol [extracellular space] <=> Pyruvate [cytosol] + Sorbitol 6-phosphate [cytosol]. D-sorbitol transport via PEP:Pyr PTS, encoded by R2APBS1_RS15275.
- Phosphoenolpyruvate [cytosol] + D-Mannose [extracellular space] <=> Pyruvate [cytosol] + D-mannose-6-phosphate [cytosol]. D-mannose transport via PEP:Pyr PTS, encoded by R2APBS1_RS15275.
- D-Glucose [extracellular space] + Phosphoenolpyruvate [cytosol] <=> Pyruvate [cytosol] + D-glucose-6-phosphate [cytosol]. D-glucose transport via PEP:Pyr PTS, encoded by R2APBS1_RS15275.
- Phosphoenolpyruvate [cytosol] + TRHL [extracellular space] <=> Pyruvate [cytosol] + Trehalose 6-phosphate [cytosol]. trehalose transport via PEP:Pyr PTS, encoded by R2APBS1_RS15275.
- L-Glutamate [extracellular space] + Na+ [extracellular space] <=> L-Glutamate [cytosol] + Na+ [cytosol]. Na+/glutamate symport, encoded by R2APBS1_RS07595.
- H2O [cytosol] + ATP [cytosol] + L-Methionine [extracellular space] => ADP [cytosol] + Phosphate [cytosol] + L-Methionine [cytosol] + H+ [cytosol]. nonpolar-amino-acid-transporting ATPase (EC 3.6.3.22), encoded by R2APBS1_RS13020 and R2APBS1_RS13015.
- H2O [cytosol] + ATP [cytosol] + D-Methionine [extracellular space] => ADP [cytosol] + Phosphate [cytosol] + H+ [cytosol] + D-Methionine [cytosol]. D-methionine transport via ABC system (EC 7.4.2.j), encoded by R2APBS1_RS13015 and R2APBS1_RS13020.
- H+ [extracellular space] + Acetoacetate [extracellular space] <=> H+ [cytosol] + Acetoacetate [cytosol]. acetoacetate transport via proton symport, encoded by R2APBS1_RS16120.
- H+ [extracellular space] + Butyrate [extracellular space] <=> H+ [cytosol] + Butyrate [cytosol]. Butyrate transport via proton symport, reversible, encoded by R2APBS1_RS16120.
- H2O [cytosol] + ATP [cytosol] + BET [extracellular space] => ADP [cytosol] + Phosphate [cytosol] + H+ [cytosol] + BET [cytosol]. Glycine betaine transport via ABC system (EC 3.A.1.12.-), encoded by R2APBS1_RS12060 or R2APBS1_RS12065.
- H2O [cytosol] + ATP [cytosol] + L-Proline [extracellular space] => ADP [cytosol] + Phosphate [cytosol] + H+ [cytosol] + L-Proline [cytosol]. nonpolar-amino-acid-transporting ATPase (EC 3.6.3.22), encoded by R2APBS1_RS12060 or R2APBS1_RS12065.
- Mn2+ [extracellular space] + H+ [extracellular space] => Mn2+ [cytosol] + H+ [cytosol]. manganese transport in via proton symport (EC 2.A.55.-.-), encoded by R2APBS1_RS10530 and R2APBS1_RS10500.

Genes: R2APBS1_RS00670, R2APBS1_RS03840, R2APBS1_RS15275, R2APBS1_RS07595, R2APBS1_RS13020, R2APBS1_RS13015, R2APBS1_RS16120, R2APBS1_RS12060, R2APBS1_RS12065, R2APBS1_RS10530, R2APBS1_RS10500